# Cardiolipin Biosynthesis CL(14:0/18:0/i-21:0/i-24:0) (SMP0200851)

Organism: Homo sapiens
Category: Metabolite Pathway / Metabolic

## Description
Cardiolipin (CL) is an important component of the inner mitochondrial membrane where it constitutes about 20% of the total lipid composition. It is essential for the optimal function of numerous enzymes that are involved in mitochondrial energy metabolism (Wikipedia). Cardiolipin biosynthesis occurs mainly in the mitochondria, but there also exists an alternative synthesis route for CDP-diacylglycerol that takes place in the endoplasmic reticulum. This second route may supplement this pathway. All membrane-localized enzymes are coloured dark green in the image. First, dihydroxyacetone phosphate (or glycerone phosphate) from glycolysis is used by the cytosolic enzyme glycerol-3-phosphate dehydrogenase [NAD(+)] to synthesize sn-glycerol 3-phosphate. Second, the mitochondrial outer membrane enzyme glycerol-3-phosphate acyltransferase esterifies an acyl-group to the sn-1 position of sn-glycerol 3-phosphate to form 1-acyl-sn-glycerol 3-phosphate (lysophosphatidic acid or LPA). Third, the enzyme 1-acyl-sn-glycerol-3-phosphate acyltransferase converts LPA into phosphatidic acid (PA or 1,2-diacyl-sn-glycerol 3-phosphate) by esterifying an acyl-group to the sn-2 position of the glycerol backbone. PA is then transferred to the inner mitochondrial membrane to continue cardiolipin synthesis. Fourth, magnesium-dependent phosphatidate cytidylyltransferase catalyzes the conversion of PA into CDP-diacylglycerol. Fifth, CDP-diacylglycerol--glycerol-3-phosphate 3-phosphatidyltransferase synthesizes phosphatidylglycerophosphate (PGP). Sixth, phosphatidylglycerophosphatase and protein-tyrosine phosphatase dephosphorylates PGP to form phosphatidylglycerol (PG). Last, cardiolipin synthase catalyzes the synthesis of cardiolipin by transferring a phosphatidyl group from a second CDP-diacylglycerol to PG. It requires a divalent metal cation cofactor.

## Proteins
Glycerol-3-phosphate dehydrogenase [NAD(+)], cytoplasmic (GPD1, P21695); 1-Acyl-sn-glycerol-3-phosphate acyltransferase epsilon (AGPAT5, Q9NUQ2); Phosphatidate cytidylyltransferase 2 (CDS2, O95674); CDP-diacylglycerol--glycerol-3-phosphate 3-phosphatidyltransferase, mitochondrial (PGS1, Q32NB8); Phosphatidylglycerophosphatase and protein-tyrosine phosphatase 1 (PTPMT1, Q8WUK0); Cardiolipin synthase (CRLS1, Q9UJA2); Glycerol-3-phosphate acyltransferase

## Genes in the diagram
GPAM

## Metabolites
CDP-DG(14:0/18:0); CDP-DG(i-21:0/i-24:0); Coenzyme A; Cytidine monophosphate; Cytidine triphosphate; Dihydroxyacetone phosphate; Glycerol 3-phosphate; Hydrogen Ion; LysoPA(14:0/0:0); NAD; NADH; PA(14:0/18:0); PG(16:0/16:0); PGP(14:0/18:0); Phosphate; Pyrophosphate; Stearoyl-CoA; Tetradecanoyl-CoA ; Water

## Reactions among these elements
1. Dihydroxyacetone phosphate + NADH => Glycerol 3-phosphate + NAD; enzyme: Glycerol-3-phosphate dehydrogenase [NAD(+)], cytoplasmic (GPD1)
2. CDP-DG(14:0/18:0) + Glycerol 3-phosphate => PGP(14:0/18:0) + Cytidine monophosphate; enzyme: CDP-diacylglycerol--glycerol-3-phosphate 3-phosphatidyltransferase, mitochondrial
3. Tetradecanoyl-CoA  + Glycerol 3-phosphate => Coenzyme A + LysoPA(14:0/0:0); enzyme: Glycerol-3-phosphate acyltransferase (GPAM), glycerol-3-phosphate acyltransferase
4. LysoPA(14:0/0:0) + Stearoyl-CoA => Coenzyme A + PA(14:0/18:0); enzyme: 1-Acyl-sn-glycerol-3-phosphate acyltransferase epsilon

## References
PMID 16678169, PMID 21173190, PMID 22409430, PMID 16460752, PMID 24549054, PMID 7772607, PMID 14702039, PMID 17974005